One subsystem of Model Exported from COBRA Toolbox (hongzhonglu/yeast_GEM_multi_omics_analysis), a genome-scale metabolic model of Saccharomyces cerevisiae S288C: 20 reactions and 10 genes.

1. 2-aceto-2-hydroxybutanoate synthase
   2-oxobutanoate + H+ + pyruvate => (S)-2-acetyl-2-hydroxybutanoate + CO2  (cytoplasm)
   Genes: (ILV6 and ILV2) or ILV2

2. ketol-acid reductoisomerase (2-aceto-2-hydroxybutanoate)
   (S)-2-acetyl-2-hydroxybutanoate + H+ + NADPH => (2R,3R)-2,3-dihydroxy-3-methylpentanoate + NADP(+)  (cytoplasm)
   Genes: ILV5

3. dihydroxy-acid dehydratase (2,3-dihydroxy-3-methylpentanoate)
   (2R,3R)-2,3-dihydroxy-3-methylpentanoate => (S)-3-methyl-2-oxopentanoate + H2O  (cytoplasm)
   Genes: ILV3

4. isoleucine transaminase
   2-oxoglutarate + L-isoleucine <=> (S)-3-methyl-2-oxopentanoate + L-glutamate  (cytoplasm)
   Genes: BAT1

5. leucine transaminase
   2-oxoglutarate + L-leucine <=> 4-methyl-2-oxopentanoate + L-glutamate  (cytoplasm)
   Genes: BAT1

6. valine transaminase, mitochondiral
   2-oxoglutarate + L-valine <=> 3-methyl-2-oxobutanoate + L-glutamate  (cytoplasm)
   Genes: BAT1

7. 2-isopropylmalate synthase
   3-methyl-2-oxobutanoate + acetyl-CoA + H2O => 2-isopropylmalate + CoA + H+  (cytoplasm)
   Genes: LEU4

8. 2-oxo-4-methyl-3-carboxypentanoate decarboxylation
   (2S)-2-isopropyl-3-oxosuccinate + H+ => 4-methyl-2-oxopentanoate + CO2  (cytoplasm)

9. 3-isopropylmalate dehydratase
   (2R,3S)-3-isopropylmalate <=> 2-isopropylmaleic acid + H2O  (cytoplasm)
   Genes: LEU1

10. 2-isopropylmalate hydratase
   2-isopropylmaleic acid + H2O <=> 2-isopropylmalate  (cytoplasm)
   Genes: LEU1

11. 3-isopropylmalate dehydrogenase
   (2R,3S)-3-isopropylmalate + NAD => (2S)-2-isopropyl-3-oxosuccinate + H+ + NADH  (cytoplasm)
   Genes: LEU2

12. 2-oxo-4-methyl-3-carboxypentanoate decarboxylation
   (2S)-2-isopropyl-3-oxosuccinate + H+ => 4-methyl-2-oxopentanoate + CO2  (cytoplasm)

13. leucine transaminase
   2-oxoglutarate + L-leucine <=> 4-methyl-2-oxopentanoate + L-glutamate  (cytoplasm)
   Genes: BAT2

14. isoleucine transaminase
   2-oxoglutarate + L-isoleucine <=> (S)-3-methyl-2-oxopentanoate + L-glutamate  (cytoplasm)
   Genes: BAT2

15. valine transaminase
   2-oxoglutarate + L-valine <=> 3-methyl-2-oxobutanoate + L-glutamate  (cytoplasm)
   Genes: BAT2

16. 2-isopropylmalate synthase
   3-methyl-2-oxobutanoate + acetyl-CoA + H2O => 2-isopropylmalate + CoA + H+  (cytoplasm)
   Genes: LEU4 or LEU9

17. acetolactate synthase
   H+ + 2 pyruvate => 2-acetyllactic acid + CO2  (cytoplasm)
   Genes: (ILV6 and ILV2) or ILV2

18. acetohydroxy acid isomeroreductase
   2-acetyllactic acid + H+ + NADPH => (R)-2,3-dihydroxy-3-methylbutanoate + NADP(+)  (cytoplasm)
   Genes: ILV5

19. dihydroxy-acid dehydratase (2,3-dihydroxy-3-methylbutanoate)
   (R)-2,3-dihydroxy-3-methylbutanoate => 3-methyl-2-oxobutanoate + H2O  (cytoplasm)
   Genes: ILV3

20. (2R,3S)-3-methylmalate:NAD+ oxidoreductase
   NAD + (2R,3S)-3-methylmalate => 2-oxobutanoate + CO2 + NADH  (cytoplasm)
   Note: metabolites observed in metabolomics data (PR #156)

Genes: ILV6, ILV2, LEU1, LEU4, LEU9, LEU2, ILV5, ILV3, BAT2, BAT1

Subsystem: Valine, leucine and isoleucine metabolism